Organism: Homo sapiens
Category: Metabolite Pathway / Metabolic

Description
A triglyceride (TG, triacylglycerol, TAG, or triacylglyceride) is an ester derived from glycerol and three fatty acids. Triglycerides are the main constituents of body fat in humans and other animals, as well as vegetable fat. They are also present in the blood to enable the bidirectional transference of adipose fat and blood glucose from the liver, and are a major component of human skin oils. (Wikipedia) De novo biosynthesis of triglycerides is also known as the phosphatidic acid pathway, and it is mainly associated with the liver and adipose tissue. All membrane-localized enzymes are coloured dark green in the image. First, dihydroxyacetone phosphate (or glycerone phosphate) from glycolysis is used by the cytosolic enzyme glycerol-3-phosphate dehydrogenase [NAD(+)] to synthesize sn-glycerol 3-phosphate. Second, the mitochondrial outer membrane enzyme glycerol-3-phosphate acyltransferase esterifies an acyl-group to the sn-1 position of sn-glycerol 3-phosphate to form 1-acyl-sn-glycerol 3-phosphate (lysophosphatidic acid or LPA). The next three steps are localized to the endoplasmic reticulum membrane. The enzyme 1-acyl-sn-glycerol-3-phosphate acyltransferase converts LPA into phosphatidic acid (1,2-diacyl-sn-glycerol 3-phosphate) by esterifying an acyl-group to the sn-2 position of the glycerol backbone. Next, magnesium-dependent phosphatidate phosphatase catalyzes the conversion of phosphatidic acid into diacylglycerol. Last, the enzyme diacylglycerol O-acyltransferase synthesizes triacylglycerol from diacylglycerol and a fatty acyl-CoA.

Proteins
Glycerol-3-phosphate acyltransferase 1, mitochondrial (GPAM, Q9HCL2); Glycerol-3-phosphate dehydrogenase [NAD(+)], cytoplasmic (GPD1, P21695); 1-acyl-sn-glycerol-3-phosphate acyltransferase alpha (AGPAT1, Q99943); Diacylglycerol O-acyltransferase 1 (DGAT1, O75907); Phosphatidate phosphatase LPIN1 (LPIN1, Q14693)

Metabolites
Coenzyme A; DG(18:1(11Z)/18:3(6Z,9Z,12Z)/0:0); Dihydroxyacetone phosphate; Docosadienoyl-CoA; Glycerol 3-phosphate; Hydrogen Ion; LPA(18:1(11Z)/0:0); NAD; NADH; PA(18:1(11Z)/18:3(6Z,9Z,12Z)); Phosphate; TG(18:1(11Z)/18:3(6Z,9Z,12Z)/22:2(13Z,16Z)); Water; cis-Vaccenoyl-CoA; gamma-Linolenoyl-CoA

Steps
1. NADH + Dihydroxyacetone phosphate + Hydrogen Ion => NAD + Glycerol 3-phosphate; catalyst: Glycerol-3-phosphate dehydrogenase [NAD(+)], cytoplasmic (GPD1)
2. Glycerol 3-phosphate + cis-Vaccenoyl-CoA => Coenzyme A + LPA(18:1(11Z)/0:0); catalyst: Glycerol-3-phosphate acyltransferase 1, mitochondrial (GPAM)
3. gamma-Linolenoyl-CoA + LPA(18:1(11Z)/0:0) => Coenzyme A + PA(18:1(11Z)/18:3(6Z,9Z,12Z)); catalyst: 1-acyl-sn-glycerol-3-phosphate acyltransferase alpha (AGPAT1)
4. PA(18:1(11Z)/18:3(6Z,9Z,12Z)) + Water => DG(18:1(11Z)/18:3(6Z,9Z,12Z)/0:0) + Phosphate; catalyst: Phosphatidate phosphatase LPIN1 (LPIN1)
5. DG(18:1(11Z)/18:3(6Z,9Z,12Z)/0:0) + Docosadienoyl-CoA => Coenzyme A + TG(18:1(11Z)/18:3(6Z,9Z,12Z)/22:2(13Z,16Z)); catalyst: Diacylglycerol O-acyltransferase 1 (DGAT1)

Linked pathways
Glycolysis via Dihydroxyacetone phosphate

References
PMID 18238778, PMID 21873652, PMID 16214399, PMID 8944226, PMID 24549054, PMID 7772607, PMID 14702039, PMID 17974005

Pathway: De Novo Triacylglycerol Biosynthesis TG(18:1(11Z)/18:3(6Z,9Z,12Z)/22:2(13Z,16Z)) (SMP0021948, PW022823)